One carbon pool by folate in Streptococcus pyogenes A20
Subsystem of Path2Models BMID000000142500, a genome-scale metabolic model of Streptococcus pyogenes A20. It holds 21 reactions and 11 genes.
The model assigns no subsystems; reactions are grouped by the KEGG pathway of their KEGG reaction, so a group may be only a fragment of its pathway. Arrows are two-way because the pipeline did not curate directions.

1. 5,10-Methylenetetrahydrofolate:dUMP C-methyltransferase (MNXR5095_i), EC 2.1.1.45
   (6R)-5,10-methylenetetrahydrofolate + dUMP ⇌ dTMP + dihydrofolate(2-)  (intracellular)
   Genes: A20_0729

2. 5,6,7,8-tetrahydrofolate:NAD+ oxidoreductase (MNXR14705_i), EC 1.5.1.3
   H(+) + NADH(2-) + dihydrofolate(2-) ⇌ (6S)-5,6,7,8-tetrahydrofolate + NAD(+)  (intracellular)
   Genes: A20_0730

3. dihydrofolate:NAD+ oxidoreductase (MNXR14999_i), EC 1.5.1.3
   H(+) + NADH(2-) + folate ⇌ dihydrofolate(2-) + NAD(+)  (intracellular)
   Genes: A20_0730

4. 5,6,7,8-tetrahydrofolate:NADP+ oxidoreductase (MNXR1561_i), EC 1.5.1.3
   H(+) + dihydrofolate(2-) + NADPH ⇌ NADP(+) + (6S)-5,6,7,8-tetrahydrofolate  (intracellular)
   Genes: A20_0730

5. dihydrofolate:NADP+ oxidoreductase (MNXR2269_i), EC 1.5.1.3
   H(+) + NADPH + folate ⇌ dihydrofolate(2-) + NADP(+)  (intracellular)
   Genes: A20_0730

6. 5,10-methylenetetrahydrofolate:NADP+ oxidoreductase (MNXR3642_i), EC 1.5.1.5
   (6R)-5,10-methylenetetrahydrofolate + NADP(+) ⇌ (6R)-5,10-methenyltetrahydrofolate + NADPH  (intracellular)
   Genes: A20_1268c

7. R04326 (MNXR15637_i), EC 2.1.2.2
   H2O + N(1)-(5-phospho-D-ribosyl)glycinamide(1-) + (6R)-5,10-methenyltetrahydrofolate ⇌ 2 H(+) + N(2)-formyl-N(1)-(5-phospho-D-ribosyl)glycinamide(2-) + (6S)-5,6,7,8-tetrahydrofolate  (intracellular)
   Genes: A20_0059

8. 10-Formyltetrahydrofolate:5'-phosphoribosylglycinamide formyltransferase (MNXR2551_i), EC 2.1.2.2
   H(+) + N(2)-formyl-N(1)-(5-phospho-D-ribosyl)glycinamide(2-) + (6S)-5,6,7,8-tetrahydrofolate ⇌ 10-formyltetrahydrofolate(2-) + N(1)-(5-phospho-D-ribosyl)glycinamide(1-)  (intracellular)
   Genes: A20_0059 or A20_0060 or A20_0963c or A20_1817

9. 10-Formyltetrahydrofolate:5'-phosphoribosyl-5-amino-4-imidazolecarboxamide formyltransferase (MNXR588_i), EC 2.1.2.3
   10-formyltetrahydrofolate(2-) + 5-amino-1-(5-phospho-D-ribosyl)imidazole-4-carboxamide(2-) ⇌ 5-formamido-1-(5-phospho-D-ribosyl)imidazole-4-carboxamide(2-) + (6S)-5,6,7,8-tetrahydrofolate  (intracellular)
   Genes: A20_0060 or A20_0059 or A20_0963c or A20_1817

10. 5,10-Methylenetetrahydrofolate:glycine hydroxymethyltransferase (MNXR2619_i), EC 2.1.2.1
   (6R)-5,10-methylenetetrahydrofolate + H2O + glycine ⇌ L-serine + (6S)-5,6,7,8-tetrahydrofolate  (intracellular)
   Genes: A20_0905

11. 5-Formiminotetrahydrofolate:L-glutamate N-formiminotransferase (MNXR32839_i), EC 2.1.2.5, 4.3.1.4
   L-glutamate + 5-formimidoyltetrahydrofolate(2-) ⇌ N-formimidoyl-L-glutamate(1-) + (6S)-5,6,7,8-tetrahydrofolate  (intracellular)
   Genes: A20_1815 or A20_1821

12. 5-Formyltetrahydrofolate:L-glutamate N-formiminotransferase (MNXR59457_i), EC 2.1.2.5
   H(+) + N-formyl-L-glutamate(2-) + (6S)-5,6,7,8-tetrahydrofolate ⇌ L-glutamate + 5-Formyltetrahydrofolate  (intracellular)
   Genes: A20_1815

13. 10-Formyltetrahydrofolate:L-methionyl-tRNA N-formyltransferase (MNXR55425_i), EC 2.1.2.9
   (6S)-5,6,7,8-tetrahydrofolate + N-formylmethionyl-tRNA(fMet) ⇌ 10-formyltetrahydrofolate(2-) + Met-tRNA(Met)  (intracellular)
   Genes: A20_1381c

14. 5,10-Methenyltetrahydrofolate 5-hydrolase (decyclizing) (MNXR3641_i), EC 3.5.4.9, 6.3.4.3
   H2O + (6R)-5,10-methenyltetrahydrofolate ⇌ H(+) + 10-formyltetrahydrofolate(2-)  (intracellular)
   Genes: A20_1268c

15. Formate:tetrahydrofolate ligase (ADP-forming) (MNXR2319_i), EC 3.5.4.9, 6.3.4.3
   ATP + formate + (6S)-5,6,7,8-tetrahydrofolate ⇌ 10-formyltetrahydrofolate(2-) + ADP + phosphate  (intracellular)
   Genes: A20_0963c or A20_1817 or A20_0059 or A20_0060

16. 5,6,7,8-tetrahydrofolate:NAD+ oxidoreductase (MNXR14706_i), EC 1.5.1.3
   2 H(+) + 2 NADH(2-) + folate ⇌ (6S)-5,6,7,8-tetrahydrofolate + 2 NAD(+)  (intracellular)
   Genes: A20_0730

17. 5,10-methylenetetrahydrofolate:NAD+ oxidoreductase (MNXR3643_i), EC 1.5.1.15, 1.5.1.5
   (6R)-5,10-methylenetetrahydrofolate + NAD(+) ⇌ NADH(2-) + (6R)-5,10-methenyltetrahydrofolate  (intracellular)
   Genes: A20_1268c

18. 5,6,7,8-tetrahydrofolate:NADP+ oxidoreductase (MNXR14707_i), EC 1.5.1.3
   2 H(+) + 2 NADPH + folate ⇌ 2 NADP(+) + (6S)-5,6,7,8-tetrahydrofolate  (intracellular)
   Genes: A20_0730

19. 5-Formiminotetrahydrofolate:glycine N-formiminotransferase (MNXR6198_i), EC 2.1.2.4
   glycine + 5-formimidoyltetrahydrofolate(2-) ⇌ N-formimidoylglycine zwitterion + (6S)-5,6,7,8-tetrahydrofolate  (intracellular)
   Genes: A20_1815

20. 5,10-Methylenetetrahydrofolate:D-alanine 2-hydroxymethyltransferase (MNXR14750_i), EC 2.1.2.7
   D-alanine zwitterion + (6R)-5,10-methylenetetrahydrofolate + H2O ⇌ 2-methylserine zwitterion + (6S)-5,6,7,8-tetrahydrofolate  (intracellular)
   Genes: A20_0905

21. S-aminomethyldihydrolipoylprotein:(6S)-tetrahydrofolate aminomethyltransferase (ammonia-forming) (MNXR55550_i), EC 2.1.2.10
   NH4(+) + dihydrolipoylprotein + (6R)-5,10-methylenetetrahydrofolate ⇌ (6S)-5,6,7,8-tetrahydrofolate + S(8)-aminomethyldihydrolipoylprotein  (intracellular)
   Genes: A20_0905

Genes: A20_0059, A20_0060, A20_0963c, A20_1817, A20_0729, A20_0905, A20_1815, A20_1821, A20_0730, A20_1268c, A20_1381c